Prokaryote_Universal (emmamglass/reconstructor): Tetracycline biosynthesis
Organism: an organism or community that the file does not name
17 reactions.
The model file names no subsystems; reactions are grouped by the subsystem or pathway that their identifiers have in BiGG, VMH, KEGG or MetaCyc, so a group may be only a fragment of its pathway.

reaction | equation | compartment | EC | gene rule | PMID
rxn07132_c: rxn07132 | NADH + H+ + 18-Carbamoyl-3,5,7,9,11,13,15,17-octaoxo-octadecanoyl-[acp] <=> NAD + 18-Carbamoyl-9-hydroxy-3,5,7,11,13,15,17-octaoxo-octadecanoyl-[acp] | cytosol | 1.1.1.- | - | -
rxn16049_c: R09187 | 18-Carbamoyl-9-hydroxy-3,5,7,11,13,15,17-octaoxo-octadecanoyl-[acp] <=> 2 H2O + Nonaketamide monocyclic intermediate | cytosol | 4.2.1.- | - | -
rxn39742_c | NADPH + H+ + 18-Carbamoyl-3,5,7,9,11,13,15,17-octaoxo-octadecanoyl-[acp] <=> NADP + 18-Carbamoyl-9-hydroxy-3,5,7,11,13,15,17-octaoxo-octadecanoyl-[acp] | cytosol | - | - | -
rxn16051_c: S-adenosyl-L-methionine:pretetramid C-methyltransferase | S-Adenosyl-L-methionine + 1,3,10,11,12-pentahydroxytetracene-2-carboxamide => S-Adenosyl-homocysteine + H+ + 6-Methylpretetramide | cytosol | 2.1.1.-, 2.1.1.M31 | - | -
rxn14053_c: 6-methylpretetramide,NADPH:oxygen oxidoreductase (4-hydroxylating) | NADPH + O2 + H+ + 6-Methylpretetramide => H2O + NADP + 4-Hydroxy-6-methylpretetramide | cytosol | 1.14.-.-, 1.14.13.232 | - | -
rxn14292_c: 4-hydroxy-6-methylpretetramide,NADPH:oxygen oxidoreductase(12a-hydroxylating) | NADPH + O2 + 4-Hydroxy-6-methylpretetramide => H2O + NADP + 4-Dedimethylamino-4-oxo-anhydrotetracycline | cytosol | 1.14.-.-, 1.14.13.233 | - | -
rxn03756_c: 4-Keto-Anhydrotetracycline:Fadh2 Oxidoreductase (7-Halogenating) | 2 H2O + 2 4-Dedimethylamine-4-oxo-anhydro-7-Cl-tetracycline <=> H2O2 + 2 Cl- + 2 4-Dedimethylamino-4-oxo-anhydrotetracycline | cytosol | 1.14.14.- | - | -
rxn39500_c: 4-Keto-Anhydrotetracycline:Fadh2 Oxidoreductase (7-Halogenating) | O2 + H+ + Cl- + FADH2 + 4-Dedimethylamino-4-oxo-anhydrotetracycline <=> 2 H2O + FAD + 4-Dedimethylamine-4-oxo-anhydro-7-Cl-tetracycline | cytosol | - | - | -
rxn16052_c: R09190 | 2 NADPH + 2 O2 + H+ + 6-Methylpretetramide => 2 H2O + 2 NADP + 4-Dedimethylamino-4-oxo-anhydrotetracycline | cytosol | 1.14.-.- | - | -
rxn16053_c: S-adenosyl-L-methionine:4-amino-anhydrotetracycline N-methyltransferase | 2 S-Adenosyl-L-methionine + 4-Dedimethyl-6-dehydro-anhydrotetracycline => 2 S-Adenosyl-homocysteine + 2 H+ + Anhydrotetracycline | cytosol | 2.1.1.- | - | -
rxn02851_c: anhydrotetracycline,NADPH:oxygen oxidoreductase (6-hydroxylating) | NADPH + O2 + H+ + Anhydrotetracycline => H2O + NADP + 12-Dehydrotetracycline | cytosol | 1.14.13.38 | - | -
rxn03758_c: rxn03758 | NADPH + H+ + 12-Dehydrotetracycline <=> NADP + Tetracycline | cytosol | - | - | -
rxn16054_c: R09192 | NADPH + H+ + (1S,4aS,11R,12R,12aR)-3-carbamoyl-1-(dimethylazaniumyl)-4a,7,11,12-tetrahydroxy-11-methyl-4,5,6-trioxo-1,4,4a,5,6,11,12,12a-octahydrotetracen-2-olate <=> NADP + Oxytetracycline | cytosol | - | - | -
rxn16057_c: malonyl-CoA:L-glutamine amido-ligase (AMP-forming) | H2O + ATP + L-Glutamine + Malonyl-CoA => PPi + AMP + L-Glutamate + 2 H+ + Malonamoyl-CoA | cytosol | 6.3.5.-, 6.3.5.M2 | - | -
rxn16062_c: S-adenosyl-L-methionine:4-aminoanhydrochlortetracycline N-methyltransferase | 2 S-Adenosyl-L-methionine + 4-Aminoanhydro-7-chlorotetracycline => 2 S-Adenosyl-homocysteine + 2 H+ + Anhydro-7-chlorotetracycline | cytosol | 2.1.1.- | - | -
rxn16055_c: anhydrochlortetracycline,NADPH:oxygen oxidoreductase (6-hydroxylating) | NADPH + O2 + H+ + Anhydro-7-chlorotetracycline => H2O + NADP + 5a,11a-Dehydro-7-chlorotetracycline | cytosol | 1.14.13.38 | - | -
rxn16056_c: R09194 | NADPH + 5a,11a-Dehydro-7-chlorotetracycline <=> NADP + Chlortetracycline | cytosol | - | - | -